1437008.3 (emmamglass/PATHGENN): Limonene and pinene degradation
Organism: Streptococcus pyogenes STAB1102
5 reactions and 3 genes.
The model file names no subsystems; reactions are grouped by the subsystem or pathway that their identifiers have in BiGG, VMH, KEGG or MetaCyc, so a group may be only a fragment of its pathway.
Gene identifiers with a prefix, such as spz:M5005_Spy1069, appear to be sequence matches in KEGG and can belong to other species.

- H2O + (4S,7R)-4-Isopropenyl-7-methyl-2-oxo-oxepanone → H+ + (3S)-6-Hydroxy-3-isopropenyl-heptanoate in the cytosol. 4-isopropenyl-7-methyloxepan-2-one lactonohydrolase (EC 3.1.1.83), encoded by spz:M5005_Spy1069 or sequ:Q426_07040.
- (+)-Limonene + NADPH + O2 + H+ → Limonene oxide + H2O + NADP in the cytosol. limonene,NADPH:oxygen oxidoreductase (EC 1.14.13.107), encoded by amyb:BKN51_26440.
- Limonene + NADH + O2 + H+ → (4S)-Limonene-1,2-epoxide + H2O + NAD in the cytosol. (S)-limonene,NADH:oxygen oxidoreductase (EC 1.14.13.107), encoded by amyb:BKN51_26440.
- NADH + O2 + H+ + (+)-Limonene → H2O + NAD + Limonene oxide in the cytosol. Limonene 1,2-Monooxygenase (EC 1.14.13.107), encoded by amyb:BKN51_26440.
- NADPH + O2 + H+ + Limonene → H2O + NADP + (4S)-Limonene-1,2-epoxide in the cytosol. (S)-limonene,NADPH:oxygen oxidoreductase (EC 1.14.13.107), encoded by amyb:BKN51_26440.

Genes: spz:M5005_Spy1069, sequ:Q426_07040, amyb:BKN51_26440